# Cardiolipin Biosynthesis CL(13:0/i-17:0/a-21:0/a-25:0) (SMP0198333)

Organism: Homo sapiens
Category: Metabolic

## Reactions among these elements
1. Dihydroxyacetone phosphate + NADH => Glycerol 3-phosphate + NAD; catalyst: Glycerol-3-phosphate dehydrogenase [NAD(+)], cytoplasmic (GPD1)

## Proteins
Glycerol-3-phosphate dehydrogenase [NAD(+)], cytoplasmic (GPD1, P21695); 1-Acyl-sn-glycerol-3-phosphate acyltransferase epsilon (AGPAT5, Q9NUQ2); Phosphatidate cytidylyltransferase 2 (CDS2, O95674); CDP-diacylglycerol--glycerol-3-phosphate 3-phosphatidyltransferase, mitochondrial (PGS1, Q32NB8); Phosphatidylglycerophosphatase and protein-tyrosine phosphatase 1 (PTPMT1, Q8WUK0); Cardiolipin synthase (CRLS1, Q9UJA2); Glycerol-3-phosphate acyltransferase

## Genes in the diagram
GPAM

## Metabolites
CDP-DG(a-21:0/a-25:0); Coenzyme A; Cytidine monophosphate; Cytidine triphosphate; Dihydroxyacetone phosphate; Glycerol 3-phosphate; Hydrogen Ion; Isoheptadecanoyl-CoA; NAD; NADH; PG(16:0/16:0); Phosphate; Pyrophosphate; Tridecanoyl-CoA; Water

## Summary
Cardiolipin (CL) is an important component of the inner mitochondrial membrane where it constitutes about 20% of the total lipid composition. It is essential for the optimal function of numerous enzymes that are involved in mitochondrial energy metabolism (Wikipedia). Cardiolipin biosynthesis occurs mainly in the mitochondria, but there also exists an alternative synthesis route for CDP-diacylglycerol that takes place in the endoplasmic reticulum. This second route may supplement this pathway. All membrane-localized enzymes are coloured dark green in the image. First, dihydroxyacetone phosphate (or glycerone phosphate) from glycolysis is used by the cytosolic enzyme glycerol-3-phosphate dehydrogenase [NAD(+)] to synthesize sn-glycerol 3-phosphate. Second, the mitochondrial outer membrane enzyme glycerol-3-phosphate acyltransferase esterifies an acyl-group to the sn-1 position of sn-glycerol 3-phosphate to form 1-acyl-sn-glycerol 3-phosphate (lysophosphatidic acid or LPA). Third, the enzyme 1-acyl-sn-glycerol-3-phosphate acyltransferase converts LPA into phosphatidic acid (PA or 1,2-diacyl-sn-glycerol 3-phosphate) by esterifying an acyl-group to the sn-2 position of the glycerol backbone. PA is then transferred to the inner mitochondrial membrane to continue cardiolipin synthesis. Fourth, magnesium-dependent phosphatidate cytidylyltransferase catalyzes the conversion of PA into CDP-diacylglycerol. Fifth, CDP-diacylglycerol--glycerol-3-phosphate 3-phosphatidyltransferase synthesizes phosphatidylglycerophosphate (PGP). Sixth, phosphatidylglycerophosphatase and protein-tyrosine phosphatase dephosphorylates PGP to form phosphatidylglycerol (PG). Last, cardiolipin synthase catalyzes the synthesis of cardiolipin by transferring a phosphatidyl group from a second CDP-diacylglycerol to PG. It requires a divalent metal cation cofactor.

## References
PMID 16678169, PMID 21173190, PMID 22409430, PMID 18238778, PMID 24549054, PMID 7772607, PMID 14702039, PMID 17974005